Gut microbiome atlas model msp_0169: Starch and sucrose metabolism
Organism: Roseburia sp. CAG:197 (metagenomic species pangenome msp_0169)
17 reactions.
The model file names no subsystems; reactions are grouped by the subsystem or pathway that their identifiers have in BiGG, VMH, KEGG or MetaCyc, so a group may be only a fragment of its pathway.

- H2O + CELB -> 2 beta-D-Glucose in the cytosol. beta-D-Glucoside glucohydrolase (EC 3.2.1.21), no gene assigned.
- H2O + CELB -> 2 D-Glucose in the cytosol. 1,4-beta-D-Glucan glucohydrolase (EC 3.2.1.74, 3.2.1.21), no gene assigned.
- Phosphate + H+ + CELB <-> D-Glucose + Glucose-1-phosphate in the cytosol. Cellobiose:orthophosphate alpha-D-glucosyltransferase (EC 2.4.1.20), no gene assigned.
- Maltose + Amylotriose <-> D-Glucose + Maltotetraose in the cytosol. Amylomaltase (maltotriose) (EC 2.4.1.25), no gene assigned.
- Maltose + Maltotetraose <-> D-Glucose + Maltopentaose in the cytosol. Amylomaltase (maltotetraose) (EC 2.4.1.25), no gene assigned.
- Maltose + Maltopentaose <-> D-Glucose + Maltohexaose in the cytosol. Amylomaltase (maltopentaose) (EC 2.4.1.25), no gene assigned.
- ATP + Glucose-1-phosphate <-> PPi + ADPglucose in the cytosol. ATP:alpha-D-glucose-1-phosphate adenyltransferase (EC 2.7.7.27), no gene assigned.
- Phosphate + H+ + Starch <-> Glucose-1-phosphate + Amylose in the cytosol. 1,4-alpha-D-Glucan:orthophosphate alpha-D-glucosyltransferase (EC 2.4.1.1), no gene assigned.
- H+ + UDPglucuronate <-> CO2 + UDP-xylose in the cytosol. UDP-D-glucuronate carboxy-lyase (EC 4.1.1.35), no gene assigned.
- beta-D-Glucose 1-phosphate <-> beta-D-Glucose 6-phosphate in the cytosol. beta-D-Glucose 1-phosphate 1,6-phosphomutase (EC 5.4.2.6), no gene assigned.
- H2O + 6-Phosphosucrose -> D-glucose-6-phosphate + D-Fructose in the cytosol. Sucrose 6-phosphate fructohydrolase (EC 3.2.1.26), no gene assigned.
- H2O + Cyclomaltodextrin -> Maltodextrin in the cytosol. Cyclomaltodextrin dextrin-hydrolase (decyclizing) (EC 3.2.1.54), no gene assigned.
- H2O + D-Glucoside -> D-Glucose + ROH in the cytosol. D-Glucoside glucohydrolase (EC 3.2.1.21), no gene assigned.
- Starch -> 4 D-Glucose + Maltose in the cytosol. 1,4-alpha-D-Glucan maltohydrolase (EC 3.2.1.2), no gene assigned.
- H2O + Maltose -> 2 D-Glucose in the cytosol. alpha-D-Glucoside glucohydrolase (EC 3.2.1.20), no gene assigned.
- Maltose <-> TRHL in the cytosol. Maltose alpha-D-glucosylmutase (EC 5.4.99.16), no gene assigned.
- H+ + Maltose + Protein N-pros-phosphohistidine -> maltose-6-phosphate + Protein histidine in the cytosol. Protein-N(pai)-phosphohistidine:sugar N(pai)-phosphotransferase (EC 2.7.1.69), no gene assigned.